# Biosynthesis of cofactors - Vibrio ruber (part 2 of 2)
KEGG pathway vru01240
Organism: Vibrio ruber (Prokaryotes > Bacteria > other Gammaproteobacteria > Vibrio)
The steps and any description are KEGG's general ones. This genome's genes are matched to them by orthology.

Pyridoxal phosphate biosynthesis, erythrose-4P => pyridoxal-P (module M00124, complete in this genome):
(4) O-Phospho-4-hydroxy-L-threonine => 2-Amino-3-oxo-4-phosphonooxybutyrate. O-Phospho-4-hydroxy-L-threonine + NAD+ <=> 2-Amino-3-oxo-4-phosphonooxybutyrate + NADH + H+ (R05681, EC 1.1.1.262). Catalysed by 4-hydroxythreonine-4-phosphate dehydrogenase: pdxA (RND59_08555).
(5) 2-Amino-3-oxo-4-phosphonooxybutyrate => 3-Amino-2-oxopropyl phosphate. 2-Amino-3-oxo-4-phosphonooxybutyrate <=> 3-Amino-2-oxopropyl phosphate + CO2 (R07406, EC 1.1.1.262). Catalysed by 4-hydroxythreonine-4-phosphate dehydrogenase: pdxA.
(6) 3-Amino-2-oxopropyl phosphate => Pyridoxine phosphate. 3-Amino-2-oxopropyl phosphate + 1-Deoxy-D-xylulose 5-phosphate <=> Pyridoxine phosphate + Orthophosphate + 2 H2O (R05838, EC 2.6.99.2). Catalysed by pyridoxine 5-phosphate synthase: pdxJ (RND59_03595).
(7) Pyridoxine phosphate => Pyridoxal phosphate. Pyridoxine phosphate + Oxygen <=> Hydrogen peroxide + Pyridoxal phosphate (R00278, EC 1.4.3.5). Catalysed by pyridoxamine 5'-phosphate oxidase: pdxH (RND59_17750).

De novo pyrimidine biosynthesis, glutamine (+ PRPP) => UMP (module M00051, complete in this genome):
(1) L-Glutamine => Carbamoyl phosphate. 2 ATP + L-Glutamine + HCO3- + H2O <=> 2 ADP + Orthophosphate + L-Glutamate + Carbamoyl phosphate (R00575, EC 6.3.5.5). Catalysed by carbamoyl-phosphate synthase large subunit: carB (RND59_09710); carbamoyl-phosphate synthase small subunit: carA (RND59_09705).
(2) Carbamoyl phosphate => N-Carbamoyl-L-aspartate. Carbamoyl phosphate + L-Aspartate <=> Orthophosphate + N-Carbamoyl-L-aspartate (R01397, EC 2.1.3.2). Catalysed by aspartate carbamoyltransferase catalytic subunit: pyrB (RND59_03940); aspartate carbamoyltransferase regulatory subunit: pyrI (RND59_03945).
(3) N-Carbamoyl-L-aspartate => (S)-Dihydroorotate. (S)-Dihydroorotate + H2O <=> N-Carbamoyl-L-aspartate (R01993, EC 3.5.2.3). Catalysed by dihydroorotase: pyrC (RND59_18735).
(4) (S)-Dihydroorotate => Orotate. (S)-Dihydroorotate + Quinone <=> Orotate + Hydroquinone (R01868, EC 1.3.5.2). Catalysed by dihydroorotate dehydrogenase: pyrD (RND59_13845).
(5) Orotate + 5-Phospho-alpha-D-ribose 1-diphosphate => Orotidine 5'-phosphate. Orotidine 5'-phosphate + Diphosphate <=> Orotate + 5-Phospho-alpha-D-ribose 1-diphosphate (R01870, EC 2.4.2.10). Catalysed by orotate phosphoribosyltransferase: pyrE (RND59_05355).
(6) Orotidine 5'-phosphate => UMP. Orotidine 5'-phosphate <=> UMP + CO2 (R00965, EC 4.1.1.23). Catalysed by orotidine-5'-phosphate decarboxylase: pyrF (RND59_15460).

Pyrimidine ribonucleotide biosynthesis, UMP => UDP/UTP,CDP/CTP (module M00052, complete in this genome):
(1) UMP <=> UDP. ATP + UMP <=> ADP + UDP (R00158, EC 2.7.4.22). Catalysed by uridylate kinase: pyrH (RND59_10200).
(2) UDP <=> UTP. ATP + UDP <=> ADP + UTP (R00156, EC 2.7.4.6). Catalysed by nucleoside-diphosphate kinase: ndk (RND59_02315).
(3) UTP => CTP. ATP + UTP + Ammonia <=> ADP + Orthophosphate + CTP (R00571, EC 6.3.4.2). Catalysed by CTP synthase: RND59_03565. Alternatively: ATP + UTP + L-Glutamine + H2O <=> ADP + Orthophosphate + CTP + L-Glutamate (R00573, EC 6.3.4.2). Catalysed by CTP synthase: RND59_03565.
(4) CTP <=> CDP. ATP + CDP <=> ADP + CTP (R00570, EC 2.7.4.6). Catalysed by nucleoside-diphosphate kinase: ndk.

NAD biosynthesis, aspartate => quinolinate => NAD (module M00115, complete in this genome):
(1) L-Aspartate => Iminoaspartate. L-Aspartate + Oxygen <=> Iminoaspartate + Hydrogen peroxide (R00481, EC 1.4.3.16). Catalysed by L-aspartate oxidase: nadB (RND59_03645).
(2) Iminoaspartate => Quinolinate. Quinolinate + 2 H2O + Orthophosphate <=> Iminoaspartate + Glycerone phosphate (R04292, EC 2.5.1.72). Catalysed by quinolinate synthase: nadA (RND59_15155).
(3) Quinolinate => Nicotinate D-ribonucleotide. Nicotinate D-ribonucleotide + Diphosphate + CO2 <=> Quinolinate + 5-Phospho-alpha-D-ribose 1-diphosphate (R03348, EC 2.4.2.19). Catalysed by nicotinate-nucleotide pyrophosphorylase (carboxylating): nadC (RND59_03410).
(4) Nicotinate D-ribonucleotide => Deamino-NAD+. ATP + Nicotinate D-ribonucleotide <=> Diphosphate + Deamino-NAD+ (R03005, EC 2.7.7.18). Catalysed by nicotinate-nucleotide adenylyltransferase: RND59_17430.
(5) Deamino-NAD+ => NAD+. ATP + Deamino-NAD+ + Ammonia <=> AMP + Diphosphate + NAD+ (R00189, EC 6.3.1.5). Catalysed by NAD+ synthase: nadE (RND59_17435).

Coenzyme A biosynthesis, pantothenate => CoA (module M00120, complete in this genome):
(1) Pantothenate => D-4'-Phosphopantothenate. ATP + Pantothenate <=> ADP + D-4'-Phosphopantothenate (R03018, EC 2.7.1.33). Catalysed by type I pantothenate kinase: coaA (RND59_07645).
(2) D-4'-Phosphopantothenate => (R)-4'-Phosphopantothenoyl-L-cysteine. CTP + D-4'-Phosphopantothenate + L-Cysteine <=> CMP + Diphosphate + (R)-4'-Phosphopantothenoyl-L-cysteine (R04231, EC 6.3.2.5). Catalysed by phosphopantothenoylcysteine decarboxylase / phosphopantothenate---cysteine ligase: coaBC (RND59_05335).
(3) (R)-4'-Phosphopantothenoyl-L-cysteine => Pantetheine 4'-phosphate. (R)-4'-Phosphopantothenoyl-L-cysteine <=> Pantetheine 4'-phosphate + CO2 (R03269, EC 4.1.1.36). Catalysed by phosphopantothenoylcysteine decarboxylase / phosphopantothenate---cysteine ligase: coaBC.
(4) Pantetheine 4'-phosphate => Dephospho-CoA. ATP + Pantetheine 4'-phosphate <=> Diphosphate + Dephospho-CoA (R03035, EC 2.7.7.3). Catalysed by pantetheine-phosphate adenylyltransferase: coaD (RND59_05300).
(5) Dephospho-CoA => CoA. ATP + Dephospho-CoA <=> ADP + CoA (R00130, EC 2.7.1.24). Catalysed by dephospho-CoA kinase: coaE (RND59_03440).

Biotin biosynthesis, pimeloyl-ACP/CoA => biotin (module M00123, complete in this genome):
(1) Pimeloyl-[acyl-carrier protein] => 8-Amino-7-oxononanoate. Pimeloyl-[acyl-carrier protein] + L-Alanine <=> 8-Amino-7-oxononanoate + Acyl-carrier protein + CO2 (R10124, EC 2.3.1.47). Catalysed by 8-amino-7-oxononanoate synthase: bioF (RND59_12215).
(2) New starting compound: Pimeloyl-CoA => 8-Amino-7-oxononanoate. Pimeloyl-CoA + L-Alanine <=> 8-Amino-7-oxononanoate + CoA + CO2 (R03210, EC 2.3.1.47). Catalysed by 8-amino-7-oxononanoate synthase: bioF.
(3) 8-Amino-7-oxononanoate => 7,8-Diaminononanoate. S-Adenosyl-L-methionine + 8-Amino-7-oxononanoate <=> S-Adenosyl-4-methylthio-2-oxobutanoate + 7,8-Diaminononanoate (R03231, EC 2.6.1.62). Catalysed by adenosylmethionine---8-amino-7-oxononanoate aminotransferase: bioA (RND59_12205).
(4) 7,8-Diaminononanoate => Dethiobiotin. ATP + 7,8-Diaminononanoate + CO2 <=> ADP + Orthophosphate + Dethiobiotin (R03182, EC 6.3.3.3). Catalysed by dethiobiotin synthetase: bioD (RND59_12225).
(5) Dethiobiotin => Biotin. Dethiobiotin + Sulfur donor + 2 S-Adenosyl-L-methionine + 2 e- + 2 H+ <=> Biotin + 2 L-Methionine + 2 5'-Deoxyadenosine (R01078, EC 2.8.1.6). Catalysed by biotin synthase: bioB (RND59_12210).

Molybdenum cofactor biosynthesis, GTP => molybdenum cofactor (module M00880, complete in this genome):
(1) GTP => (8S)-3',8-Cyclo-7,8-dihydroguanosine 5'-triphosphate. GTP + S-Adenosyl-L-methionine + Reduced acceptor <=> (8S)-3',8-Cyclo-7,8-dihydroguanosine 5'-triphosphate + 5'-Deoxyadenosine + L-Methionine + Acceptor (R09394, EC 4.1.99.22). Catalysed by GTP 3',8-cyclase: moaA (RND59_01055).
(2) (8S)-3',8-Cyclo-7,8-dihydroguanosine 5'-triphosphate => Precursor Z. (8S)-3',8-Cyclo-7,8-dihydroguanosine 5'-triphosphate + H2O <=> Precursor Z + Diphosphate (R11372, EC 4.6.1.17). Catalysed by cyclic pyranopterin monophosphate synthase: moaC (RND59_01045).
(3) Precursor Z => Molybdopterin. Precursor Z + 2 Thiocarboxy-[sulfur-carrier protein] <=> Molybdopterin + 2 Sulfur-carrier protein (R09395, EC 2.8.1.12). Catalysed by molybdopterin synthase catalytic subunit: moaE (RND59_01035).
(4) Molybdopterin => Adenylated molybdopterin. ATP + Molybdopterin <=> Diphosphate + Adenylated molybdopterin (R09726, EC 2.7.7.75). Catalysed by molybdopterin adenylyltransferase: moaB (RND59_01050).
(5) Adenylated molybdopterin => Molybdoenzyme molybdenum cofactor. Adenylated molybdopterin + Molybdate <=> Molybdoenzyme molybdenum cofactor + AMP + H2O (R09735, EC 2.10.1.1). Catalysed by molybdopterin molybdotransferase: moeA (RND59_19920).

Adenine ribonucleotide biosynthesis, IMP => ADP,ATP (module M00049, complete in this genome):
(1) IMP => N6-(1,2-Dicarboxyethyl)-AMP. GTP + IMP + L-Aspartate <=> GDP + Orthophosphate + N6-(1,2-Dicarboxyethyl)-AMP (R01135, EC 6.3.4.4). Catalysed by adenylosuccinate synthase: RND59_04420.
(2) N6-(1,2-Dicarboxyethyl)-AMP => AMP. N6-(1,2-Dicarboxyethyl)-AMP <=> Fumarate + AMP (R01083, EC 4.3.2.2). Catalysed by adenylosuccinate lyase: purB (RND59_12275).
(3) AMP => ADP. ATP + AMP <=> 2 ADP (R00127, EC 2.7.4.3). Catalysed by adenylate kinase: adk (RND59_01235).
(4) ADP => ATP. ATP + NDP <=> ADP + Nucleoside triphosphate (R00331, EC 2.7.4.6). Catalysed by nucleoside-diphosphate kinase: ndk.

Lipoic acid biosynthesis, plants and bacteria, octanoyl-ACP => dihydrolipoyl-E2/H (module M00881, complete in this genome):
(1) Octanoyl-[acp] => [Lipoyl-carrier protein E2]-N6-octanoyl-L-lysine. Octanoyl-[acp] + Lipoyl-carrier protein E2 <=> [Lipoyl-carrier protein E2]-N6-octanoyl-L-lysine + Acyl-carrier protein (R12427, EC 2.3.1.181). Catalysed by lipoyl(octanoyl) transferase: lipB (RND59_01425).
(2) [Lipoyl-carrier protein E2]-N6-octanoyl-L-lysine => Enzyme N6-(dihydrolipoyl)lysine. [Lipoyl-carrier protein E2]-N6-octanoyl-L-lysine + [Fe-S] cluster scaffold protein carrying a [4Fe-4S]2+ cluster + 2 S-Adenosyl-L-methionine + 2 Reduced [2Fe-2S] ferredoxin + 8 H+ <=> Enzyme N6-(dihydrolipoyl)lysine + [Fe-S] cluster scaffold protein + 2 Hydrogen sulfide + 4 Fe2+ + 2 L-Methionine + 2 5'-Deoxyadenosine + 2 Oxidized [2Fe-2S] ferredoxin (R12423, EC 2.8.1.8). Catalysed by lipoyl synthase: lipA (RND59_01430).
(3) From the substrate of step 1: Octanoyl-[acp] => [Glycine cleavage system H]-N6-octanoyl-L-lysine. Octanoyl-[acp] + Glycine cleavage system H <=> [Glycine cleavage system H]-N6-octanoyl-L-lysine + Acyl-carrier protein (R12428, EC 2.3.1.181). Catalysed by lipoyl(octanoyl) transferase: lipB.
(4) [Glycine cleavage system H]-N6-octanoyl-L-lysine => Dihydrolipoylprotein. [Glycine cleavage system H]-N6-octanoyl-L-lysine + [Fe-S] cluster scaffold protein carrying a [4Fe-4S]2+ cluster + 2 S-Adenosyl-L-methionine + 2 Reduced [2Fe-2S] ferredoxin + 8 H+ <=> Dihydrolipoylprotein + [Fe-S] cluster scaffold protein + 2 Hydrogen sulfide + 4 Fe2+ + 2 L-Methionine + 2 5'-Deoxyadenosine + 2 Oxidized [2Fe-2S] ferredoxin (R12424, EC 2.8.1.8). Catalysed by lipoyl synthase: lipA.

Glutathione biosynthesis, glutamate => glutathione (module M00118, complete in this genome):
(1) L-Glutamate => gamma-L-Glutamyl-L-cysteine. ATP + L-Glutamate + L-Cysteine <=> ADP + Orthophosphate + gamma-L-Glutamyl-L-cysteine (R00894, EC 6.3.2.2). Catalysed by glutamate---cysteine ligase: gshA (RND59_09400).
(2) gamma-L-Glutamyl-L-cysteine => Glutathione. ATP + gamma-L-Glutamyl-L-cysteine + Glycine <=> ADP + Orthophosphate + Glutathione (R00497, EC 6.3.2.3). Catalysed by glutathione synthase: gshB (RND59_08820).

Pimeloyl-ACP biosynthesis, BioC-BioH pathway, malonyl-ACP => pimeloyl-ACP (module M00572, partly present):
(1) Malonyl-[acyl-carrier protein] => Malonyl-[acp] methyl ester. S-Adenosyl-L-methionine + Malonyl-[acyl-carrier protein] <=> S-Adenosyl-L-homocysteine + Malonyl-[acp] methyl ester (R09543, EC 2.1.1.197). Catalysed by malonyl-CoA O-methyltransferase: bioC (RND59_12220).
(2) Malonyl-[acp] methyl ester => 3-Ketoglutaryl-[acp] methyl ester. Malonyl-[acp] methyl ester + Malonyl-[acyl-carrier protein] <=> 3-Ketoglutaryl-[acp] methyl ester + CO2 + Acyl-carrier protein (R10115, EC 2.3.1.179, 2.3.1.41). Catalysed by 3-oxoacyl-[acyl-carrier-protein] synthase I: fabB (RND59_10980); 3-oxoacyl-[acyl-carrier-protein] synthase II: fabF (RND59_11625).
(3) 3-Ketoglutaryl-[acp] methyl ester => 3-Hydroxyglutaryl-[acp] methyl ester. 3-Ketoglutaryl-[acp] methyl ester + NADPH + H+ <=> 3-Hydroxyglutaryl-[acp] methyl ester + NADP+ (R10116, EC 1.1.1.100). Catalysed by 3-oxoacyl-[acyl-carrier protein] reductase: fabG (RND59_11615).
(4) 3-Hydroxyglutaryl-[acp] methyl ester => Enoylglutaryl-[acp] methyl ester. 3-Hydroxyglutaryl-[acp] methyl ester <=> Enoylglutaryl-[acp] methyl ester + H2O (R10117, EC 4.2.1.59). Catalysed by 3-hydroxyacyl-[acyl-carrier-protein] dehydratase: fabZ (RND59_10245).
(5) Enoylglutaryl-[acp] methyl ester => Glutaryl-[acp] methyl ester. Reaction R10118. No gene is listed for this step.
(6) Glutaryl-[acp] methyl ester => 3-Ketopimeloyl-[acp] methyl ester. Glutaryl-[acp] methyl ester + Malonyl-[acyl-carrier protein] <=> 3-Ketopimeloyl-[acp] methyl ester + CO2 + Acyl-carrier protein (R10119, EC 2.3.1.179, 2.3.1.41). Catalysed by 3-oxoacyl-[acyl-carrier-protein] synthase I: fabB; 3-oxoacyl-[acyl-carrier-protein] synthase II: fabF.
(7) 3-Ketopimeloyl-[acp] methyl ester => 3-Hydroxypimeloyl-[acp] methyl ester. 3-Ketopimeloyl-[acp] methyl ester + NADPH + H+ <=> 3-Hydroxypimeloyl-[acp] methyl ester + NADP+ (R10120, EC 1.1.1.100). Catalysed by 3-oxoacyl-[acyl-carrier protein] reductase: fabG.
(8) 3-Hydroxypimeloyl-[acp] methyl ester => Enoylpimeloyl-[acp] methyl ester. 3-Hydroxypimeloyl-[acp] methyl ester <=> Enoylpimeloyl-[acp] methyl ester + H2O (R10121, EC 4.2.1.59). Catalysed by 3-hydroxyacyl-[acyl-carrier-protein] dehydratase: fabZ.
(9) Enoylpimeloyl-[acp] methyl ester => Pimeloyl-[acyl-carrier protein] methyl ester. Reaction R10122. No gene is listed for this step.
(10) Pimeloyl-[acyl-carrier protein] methyl ester => Pimeloyl-[acyl-carrier protein]. Pimeloyl-[acyl-carrier protein] methyl ester + H2O <=> Pimeloyl-[acyl-carrier protein] + Methanol (R09725, EC 3.1.1.85). Catalysed by pimeloyl-[acyl-carrier protein] methyl ester esterase: bioH (RND59_07395).

Cobalamin biosynthesis, aerobic, uroporphyrinogen III => precorrin 2 => cobyrinate a,c-diamide (module M00925, partly present):
(1) Uroporphyrinogen III => Precorrin 2. Reaction R03194 (cobA, RND59_06875), as in step 1 of module M00924.
(2) Precorrin 2 => Precorrin 3A. S-Adenosyl-L-methionine + Precorrin 2 <=> S-Adenosyl-L-homocysteine + Precorrin 3A + H+ (R03948, EC 2.1.1.130). Catalysed by precorrin-2/cobalt-factor-2 C20-methyltransferase: RND59_16715.
(3) Precorrin 3A => Precorrin 3B. Reaction R05217. No gene is listed for this step.
(4) Precorrin 3B => Precorrin 4. S-Adenosyl-L-methionine + Precorrin 3B <=> S-Adenosyl-L-homocysteine + Precorrin 4 (R05180, EC 2.1.1.131). Catalysed by precorrin-3B C17-methyltransferase / cobalt-factor III methyltransferase: RND59_16730.
(5) Precorrin 4 => Precorrin 5. S-Adenosyl-L-methionine + Precorrin 4 <=> S-Adenosyl-L-homocysteine + Precorrin 5 (R05181, EC 2.1.1.133). Catalysed by precorrin-4/cobalt-precorrin-4 C11-methyltransferase: RND59_16740.
(6) Precorrin 5 => Precorrin 6X. Reaction R05219. No gene is listed for this step.
(7) Precorrin 6X => Precorrin 6Y. Precorrin 6Y + NADP+ <=> Precorrin 6X + NADPH + H+ (R05150, EC 1.3.1.54). Catalysed by precorrin-6A/cobalt-precorrin-6A reductase: cobK.
(8) Precorrin 6Y => Precorrin 8X. Reaction R05149. No gene is listed for this step.
(9) Precorrin 8X <=> Hydrogenobyrinate (R05177, EC 5.4.99.61). Catalysed by precorrin-8X/cobalt-precorrin-8 methylmutase: RND59_16760.
(10) Hydrogenobyrinate => Hydrogenobyrinate a,c diamide. Hydrogenobyrinate + 2 L-Glutamine + 2 ATP + 2 H2O <=> Hydrogenobyrinate a,c diamide + 2 Orthophosphate + 2 L-Glutamate + 2 ADP (R05224, EC 6.3.5.9). Catalysed by cobyrinic acid a,c-diamide synthase: RND59_15825.
(11) Hydrogenobyrinate a,c diamide => Cob(II)yrinate a,c diamide. Reaction R05227. No gene is listed for this step.

Ascorbate biosynthesis, animals, glucose-1P => ascorbate (module M00129, partly present):
(1) D-Glucose 1-phosphate => UDP-glucose. UTP + D-Glucose 1-phosphate <=> Diphosphate + UDP-glucose (R00289, EC 2.7.7.9). Catalysed by UTP--glucose-1-phosphate uridylyltransferase: galU (RND59_08155).
(2) UDP-glucose => UDP-glucuronate. UDP-glucose + H2O + 2 NAD+ <=> UDP-glucuronate + 2 NADH + 2 H+ (R00286, EC 1.1.1.22). Catalysed by UDPglucose 6-dehydrogenase: RND59_05240.
(3) UDP-glucuronate => beta-D-Glucuronoside. Reaction R01383. No gene is listed for this step.
(4) beta-D-Glucuronoside => D-Glucuronate. H2O + beta-D-Glucuronoside <=> D-Glucuronate + Alcohol (R01478, EC 3.2.1.31). Catalysed by beta-glucuronidase: uidA (RND59_18600).
(5) D-Glucuronate => L-Gulonate. Reaction R01481. No gene is listed for this step.
(6) L-Gulonate => L-Gulono-1,4-lactone. L-Gulono-1,4-lactone + H2O <=> L-Gulonate (R02933, EC 3.1.1.17). Catalysed by gluconolactonase: RND59_03275.
(7) L-Gulono-1,4-lactone => Ascorbate. Reaction R03184 then R00647 or R10053. No gene is listed for this step.

Pantothenate biosynthesis, valine/L-aspartate => pantothenate (module M00119, partly present):
(1) L-Valine <=> 3-Methyl-2-oxobutanoic acid. L-Valine + 2-Oxoglutarate <=> 3-Methyl-2-oxobutanoic acid + L-Glutamate (R01214, EC 2.6.1.42). Catalysed by branched-chain amino acid aminotransferase: RND59_06020, RND59_17005.
(2) 3-Methyl-2-oxobutanoic acid => 2-Dehydropantoate. 5,10-Methylenetetrahydrofolate + 3-Methyl-2-oxobutanoic acid + H2O <=> Tetrahydrofolate + 2-Dehydropantoate (R01226, EC 2.1.2.11). Catalysed by 3-methyl-2-oxobutanoate hydroxymethyltransferase: panB (RND59_03255).
(3) 2-Dehydropantoate => (R)-Pantoate. (R)-Pantoate + NADP+ <=> 2-Dehydropantoate + NADPH + H+ (R02472, EC 1.1.1.169). Catalysed by 2-dehydropantoate 2-reductase: panE (RND59_09995).
(4) New starting compound: L-Aspartate => beta-Alanine. Reaction R00489. No gene is listed for this step.
(5) (R)-Pantoate + beta-Alanine => Pantothenate. ATP + (R)-Pantoate + beta-Alanine <=> AMP + Diphosphate + Pantothenate (R02473, EC 6.3.2.1). Catalysed by pantoate--beta-alanine ligase: panC (RND59_03260).

C1-unit interconversion, prokaryotes (module M00140, partly present):
(1) Tetrahydrofolate => 5,10-Methylenetetrahydrofolate. 5,10-Methylenetetrahydrofolate + Glycine + H2O <=> Tetrahydrofolate + L-Serine (R00945, EC 2.1.2.1). Catalysed by glycine hydroxymethyltransferase: glyA (RND59_01440), glyA (RND59_13040).
(2) 5,10-Methylenetetrahydrofolate <=> 5,10-Methenyltetrahydrofolate. 5,10-Methylenetetrahydrofolate + NADP+ <=> 5,10-Methenyltetrahydrofolate + NADPH (R01220, EC 1.5.1.5). Catalysed by methylenetetrahydrofolate dehydrogenase (NADP+) / methenyltetrahydrofolate cyclohydrolase: folD (RND59_15705).
(3) 5,10-Methenyltetrahydrofolate <=> 10-Formyltetrahydrofolate. 5,10-Methenyltetrahydrofolate + H2O <=> 10-Formyltetrahydrofolate + H+ (R01655, EC 3.5.4.9). Catalysed by methylenetetrahydrofolate dehydrogenase (NADP+) / methenyltetrahydrofolate cyclohydrolase: folD.
(4) 10-Formyltetrahydrofolate => Tetrahydrofolate. Reaction R00943. No gene is listed for this step.

Further reactions:
Coproporphyrin III => Fe-coproporphyrin III. Fe-coproporphyrin III + 2 H+ <=> Coproporphyrin III + Fe2+ (R11329, EC 4.99.1.9). Catalysed by protoporphyrin/coproporphyrin ferrochelatase: hemH.
D-Fructose 6-phosphate => D-Mannose 6-phosphate. D-Mannose 6-phosphate <=> D-Fructose 6-phosphate (R00772, EC 5.3.1.8). Catalysed by mannose-6-phosphate isomerase: manA (RND59_07430).
Thiamin monophosphate => Thiamine. Thiamin monophosphate + H2O <=> Thiamine + Orthophosphate (R02135, EC 3.1.3.1). Catalysed by alkaline phosphatase: RND59_17305.
3-Aminopropanal => beta-Alanine. 3-Aminopropanal + NAD+ + H2O <=> beta-Alanine + NADH + H+ (R00904, EC 1.2.1.3). Catalysed by aldehyde dehydrogenase (NAD+): RND59_09550.
8-Amino-7-(carboxyamino)nonanoate => Dethiobiotin. 8-Amino-7-(carboxyamino)nonanoate + ATP <=> Dethiobiotin + ADP + Orthophosphate (R12934, EC 6.3.3.3). Catalysed by dethiobiotin synthetase: bioD.
Chorismate => 4-Amino-4-deoxychorismate. Chorismate + L-Glutamine <=> 4-Amino-4-deoxychorismate + L-Glutamate (R01716, EC 2.6.1.85). Catalysed by para-aminobenzoate synthetase component II: RND59_04495; para-aminobenzoate synthetase component I: pabB (RND59_13150).
4-Amino-4-deoxychorismate => 4-Aminobenzoate. 4-Amino-4-deoxychorismate <=> 4-Aminobenzoate + Pyruvate (R05553, EC 4.1.3.38). Catalysed by 4-amino-4-deoxychorismate lyase: pabC (RND59_11630).
Phylloquinone => Phylloquinol. Phylloquinone + NADH + H+ <=> Phylloquinol + NAD+ (R03816, EC 1.6.5.2). Catalysed by NAD(P)H dehydrogenase (quinone): wrbA (RND59_10680), RND59_16495; NAD(P)H dehydrogenase (quinone): RND59_11995.
Heme => Heme O. Heme + H2O + trans,trans-Farnesyl diphosphate <=> Heme O + Diphosphate (R07411, EC 2.5.1.141). Catalysed by heme o synthase: cyoE (RND59_17665).
GTP => 7,8-Dihydroneopterin 3'-triphosphate. GTP + H2O <=> 7,8-Dihydroneopterin 3'-triphosphate + Formate (R00424, EC 3.5.4.16). Catalysed by GTP cyclohydrolase IA: folE.
7,8-Dihydroneopterin 3'-triphosphate => 6-Pyruvoyltetrahydropterin. 7,8-Dihydroneopterin 3'-triphosphate <=> 6-Pyruvoyltetrahydropterin + Triphosphate (R04286, EC 4.2.3.12). Catalysed by 6-pyruvoyltetrahydropterin/6-carboxytetrahydropterin synthase: queD (RND59_13130).
4-Methyl-5-(2-phosphooxyethyl)thiazole + 4-Amino-5-hydroxymethyl-2-methylpyrimidine diphosphate => Thiamin monophosphate. 4-Amino-5-hydroxymethyl-2-methylpyrimidine diphosphate + 4-Methyl-5-(2-phosphooxyethyl)thiazole <=> Diphosphate + Thiamin monophosphate (R03223, EC 2.5.1.3). Catalysed by thiamine-phosphate pyrophosphorylase: thiE.
Menaquinone => Menaquinol. Menaquinone + H+ + NADH <=> Menaquinol + NAD+ (R02964, EC 1.6.5.2). Catalysed by NAD(P)H dehydrogenase (quinone): wrbA, RND59_16495; NAD(P)H dehydrogenase (quinone): RND59_11995.
NAD+ => NADP+. ATP + NAD+ <=> ADP + NADP+ (R00104, EC 2.7.1.23). Catalysed by NAD+ kinase: nadK (RND59_01735).
Dihydrofolate <=> Folate. Dihydrofolate + NAD+ <=> Folate + NADH + H+ (R02235, EC 1.5.1.3). Catalysed by dihydrofolate reductase: folA.
Folate => Tetrahydrofolate. Tetrahydrofolate + 2 NAD+ <=> Folate + 2 NADH + 2 H+ (R00937, EC 1.5.1.3). Catalysed by dihydrofolate reductase: folA.
Tetrahydrofolate <=> THF-L-glutamate. ATP + Tetrahydrofolate + L-Glutamate <=> ADP + Orthophosphate + THF-L-glutamate (R00942, EC 6.3.2.17). Catalysed by dihydrofolate synthase / folylpolyglutamate synthase: folC.
Folate => Tetrahydrofolate. Tetrahydrofolate + 2 NADP+ <=> Folate + 2 NADPH + 2 H+ (R00940, EC 1.5.1.3). Catalysed by dihydrofolate reductase: folA.
Dihydrofolate <=> Folate. Dihydrofolate + NADP+ <=> Folate + NADPH + H+ (R02236, EC 1.5.1.3). Catalysed by dihydrofolate reductase: folA.
4-Amino-5-hydroxymethyl-2-methylpyrimidine => 4-Amino-2-methyl-5-(phosphooxymethyl)pyrimidine. ATP + 4-Amino-5-hydroxymethyl-2-methylpyrimidine <=> ADP + 4-Amino-2-methyl-5-(phosphooxymethyl)pyrimidine (R03471, EC 2.7.1.49). Catalysed by hydroxymethylpyrimidine/phosphomethylpyrimidine kinase: thiD.
Enzyme N6-(dihydrolipoyl)lysine <=> Enzyme N6-(lipoyl)lysine. Enzyme N6-(dihydrolipoyl)lysine + NAD+ <=> Enzyme N6-(lipoyl)lysine + NADH + H+ (R07618, EC 1.8.1.4). Catalysed by dihydrolipoyl dehydrogenase: lpdA (RND59_03365).
L-Methionine => S-Adenosyl-L-methionine. Orthophosphate + Diphosphate + S-Adenosyl-L-methionine <=> ATP + L-Methionine + H2O (R00177, EC 2.5.1.6). Catalysed by S-adenosylmethionine synthetase: metK (RND59_08835).
Nicotinamide => Nicotinate. Nicotinamide + H2O <=> Nicotinate + Ammonia (R01268, EC 3.5.1.19). Catalysed by nicotinamidase/pyrazinamidase: pncA (RND59_14010).
Nicotinate => Nicotinate D-ribonucleotide. Nicotinate D-ribonucleotide + Diphosphate + ADP + Orthophosphate <=> Nicotinate + 5-Phospho-alpha-D-ribose 1-diphosphate + ATP + H2O + H+ (R01724, EC 6.3.4.21). Catalysed by nicotinate phosphoribosyltransferase: pncB (RND59_17195).
Cob(I)alamin => Cobamide coenzyme. ATP + Cob(I)alamin <=> Triphosphate + Cobamide coenzyme (R01492, EC 2.5.1.17). Catalysed by cob(I)alamin adenosyltransferase: cobO.
L-Cysteine => [Enzyme]-S-sulfanylcysteine. [Enzyme]-cysteine + L-Cysteine <=> [Enzyme]-S-sulfanylcysteine + L-Alanine (R07460, EC 2.8.1.7). Catalysed by cysteine desulfurase: RND59_02355.
7,8-Dihydrobiopterin => Tetrahydrobiopterin. Tetrahydrobiopterin + NADP+ <=> 7,8-Dihydrobiopterin + NADPH + H+ (R11765, EC 1.5.1.3). Catalysed by dihydrofolate reductase: folA.
THF-polyglutamate <=> THF-polyglutamate. ATP + THF-polyglutamate(n) + L-Glutamate <=> ADP + Orthophosphate + THF-polyglutamate(n+1) (R04241, EC 6.3.2.17). Catalysed by dihydrofolate synthase / folylpolyglutamate synthase: folC.

Other genes on the map:
RND59_03050: SCP2 domain-containing protein [K24843]

Modules complete in this genome:
Riboflavin biosynthesis, plants and bacteria, GTP => riboflavin/FMN/FAD (M00125)
Tetrahydrofolate biosynthesis, GTP => THF (M00126)
Thiamine biosynthesis, prokaryotes, AIR (+ DXP/tyrosine) => TMP/TPP (M00127)
Adenine ribonucleotide biosynthesis, IMP => ADP,ATP (M00049)
De novo pyrimidine biosynthesis, glutamine (+ PRPP) => UMP (M00051)
Pyrimidine ribonucleotide biosynthesis, UMP => UDP/UTP,CDP/CTP (M00052)
NAD biosynthesis, aspartate => quinolinate => NAD (M00115)
Menaquinone biosynthesis, chorismate (+ polyprenyl-PP) => menaquinol (M00116)
Ubiquinone biosynthesis, prokaryotes, chorismate (+ polyprenyl-PP) => ubiquinol (M00117)
Glutathione biosynthesis, glutamate => glutathione (M00118)
Coenzyme A biosynthesis, pantothenate => CoA (M00120)
Heme biosynthesis, plants and bacteria, glutamate => heme (M00121)
Cobalamin biosynthesis, cobyrinate a,c-diamide => cobalamin (M00122)
Biotin biosynthesis, pimeloyl-ACP/CoA => biotin (M00123)
Pyridoxal phosphate biosynthesis, erythrose-4P => pyridoxal-P (M00124)
Lipoic acid biosynthesis, plants and bacteria, octanoyl-ACP => dihydrolipoyl-E2/H (M00881)
Molybdenum cofactor biosynthesis, GTP => molybdenum cofactor (M00880)
Cobalamin biosynthesis, anaerobic, uroporphyrinogen III => sirohydrochlorin => cobyrinate a,c-diamide (M00924)
Ubiquinone biosynthesis, O2-independent, prokaryotes, chorismate (+ polyprenyl-PP) => ubiquinol (M00989)
